output_orthofinder_from_CFT073 (PaulineGHG/aucomana): Calvin-Benson-Bassham cycle
Organism: an organism or community that the file does not name
11 reactions and 15 genes.

1. Fructose-bisphosphate aldolase class II
   β-D-fructose 1,6-bisphosphate ⇌ glycerone phosphate + D-glyceraldehyde 3-phosphate  (cytosol)
   Genes: (LF82_0623) or (LF82_0624)

2. Fructose-bisphosphate aldolase class II
   D-sedoheptulose 1,7-bisphosphate ⇌ glycerone phosphate + D-erythrose 4-phosphate  (cytosol)
   Genes: (LF82_0623) or (LF82_0624)

3. Triosephosphate isomerase
   D-glyceraldehyde 3-phosphate ⇌ glycerone phosphate  (cytosol)
   Genes: LF82_2292

4. Transketolase 1
   D-erythrose 4-phosphate + D-xylulose 5-phosphate ⇌ β-D-fructofuranose 6-phosphate + D-glyceraldehyde 3-phosphate  (cytosol)
   Genes: (LF82_586) or (LF82_2270) or (LF82_2271)

5. Transketolase 1
   D-sedoheptulose 7-phosphate + D-glyceraldehyde 3-phosphate ⇌ D-ribose 5-phosphate + D-xylulose 5-phosphate  (cytosol)
   Genes: (LF82_586) or (LF82_2270) or (LF82_2271)

6. Ribose 5-phosphate isomerase A
   D-ribose 5-phosphate ⇌ D-ribulose 5-phosphate  (cytosol)
   Genes: (LF82_1922) or (LF82_776 and LF82_1923)

7. Probable phosphoribulokinase
   D-ribulose 5-phosphate + ATP ⇌ H+ + D-ribulose-1,5-bisphosphate + ADP  (cytosol)
   Genes: LF82_1721

8. Ribulose-phosphate 3-epimerase
   D-ribulose 5-phosphate ⇌ D-xylulose 5-phosphate  (cytosol)
   Genes: LF82_1920

9. Fructose-1,6-bisphosphatase
   β-D-fructose 1,6-bisphosphate + H2O → phosphate + β-D-fructofuranose 6-phosphate  (cytosol)
   Genes: LF82_0625

10. Phosphoglycerate kinase
   3-phospho-D-glycerate + ATP ⇌ 3-phospho-D-glyceroyl phosphate + ADP  (cytosol)
   Genes: LF82_1630

11. Glyceraldehyde 3-phosphate dehydrogenase A
   3-phospho-D-glyceroyl phosphate + NADPH + H+ → NADP+ + D-glyceraldehyde 3-phosphate + phosphate  (cytosol)
   Genes: (LF82_0802) or (LF82_0801)

Genes: LF82_0802, LF82_0801, LF82_586, LF82_2270, LF82_2271, LF82_0623, LF82_0624, LF82_0625, LF82_1630, LF82_1721, LF82_1922, LF82_776, LF82_1923, LF82_1920, LF82_2292